One subsystem of Generated by homology with MetaCyc database (JunGeng/Microbiota-D3), a genome-scale metabolic model of Alistipes shahii WAL 8301: 3 reactions and 1 gene.

reaction | equation | compartment | EC | gene rule | PMID
geranyl pyrophosphate synthase;dimethylallyltransferase;geranylpyrophosphate synthase;geranyl diphosphate synthase;dimethylallyltranstransferase | dimethylallyl diphosphate + isopentenyl diphosphate -> geranyl diphosphate + diphosphate | system | 2.5.1.1 | NQ492_RS08580 | -
farnesyl diphosphate synthase;omega,E,E-farnesyl diphosphate synthase;farnesyl pyrophosphate synthase | isopentenyl diphosphate + geranyl diphosphate -> (2E,6E)-farnesyl diphosphate + diphosphate | system | 2.5.1.10 | NQ492_RS08580 | -
geranylgeranyl pyrophosphate synthase;geranylgeranyl diohosphate synthase;geranylgeranyl diphosphate synthase;omega,E,E,E-geranyl-geranyl diphosphate synthase;farnesyltranstransferase;fusicoccadiene synthase | isopentenyl diphosphate + (2E,6E)-farnesyl diphosphate -> geranylgeranyl diphosphate + diphosphate | system | 2.5.1.29 | NQ492_RS08580 | -

Subsystem: stellatic acid biosynthesis